blankName (SysBioChalmers/Yarrowia_Multifactor): Transport, vacuole
Organism: Yarrowia lipolytica CLIB122
24 reactions and 3 genes.

reaction | equation | compartment | EC | gene rule | PMID
1168: glutathione transport | glutathione [cytoplasm] -> glutathione [vacuole] | several | - | - | - Closed in the default model.
1174: glycogen vacuolar 'transport' via autophagy | glycogen [cytoplasm] -> glycogen [vacuole] | several | - | - | - Closed in the default model.
1805: glucose transport, vacuolar | D-glucose [cytoplasm] -> D-glucose [vacuole] | several | - | - | - Closed in the default model.
2008: phosphate transport | phosphate [cytoplasm] -> phosphate [vacuole] | several | - | - | - Closed in the default model.
2080: trehalose vacuolar transport | trehalose [cytoplasm] -> trehalose [vacuole] | several | - | - | - Closed in the default model.
2099: water diffusion | H2O [cytoplasm] -> H2O [vacuole] | several | - | - | - Closed in the default model.
1187: L-asparagine transport | H+_p+1 [vacuole] + L-asparagine [cytoplasm] -> H+_p+1 [cytoplasm] + L-asparagine [vacuole] | several | - | - | - Closed in the default model.
1831: H+ diffusion | H+_p+1 [cytoplasm] -> H+_p+1 [vacuole] | several | - | - | - Closed in the default model.
1188: L-aspartate transport | H+_p+1 [vacuole] + L-asparagine [vacuole] -> H+_p+1 [cytoplasm] + L-asparagine [cytoplasm] | several | - | - | - Closed in the default model.
1189: L-aspartate transport | H+_p+1 [vacuole] + L-aspartate [vacuole] -> H+_p+1 [cytoplasm] + L-aspartate [cytoplasm] | several | - | - | - Closed in the default model.
1195: L-glutamate transport | H+_p+1 [vacuole] + L-glutamate [vacuole] -> H+_p+1 [cytoplasm] + L-glutamate [cytoplasm] | several | - | - | - Closed in the default model.
1197: L-glutamine transport | H+_p+1 [vacuole] + L-glutamine [cytoplasm] -> H+_p+1 [cytoplasm] + L-glutamine [vacuole] | several | - | - | - Closed in the default model.
1198: L-glutamine transport | H+_p+1 [vacuole] + L-glutamine [vacuole] -> H+_p+1 [cytoplasm] + L-glutamine [cytoplasm] | several | - | - | - Closed in the default model.
1203: L-isoleucine transport | H+_p+1 [vacuole] + L-isoleucine [cytoplasm] -> H+_p+1 [cytoplasm] + L-isoleucine [vacuole] | several | - | - | -
1204: L-isoleucine transport | H+_p+1 [vacuole] + L-isoleucine [vacuole] -> H+_p+1 [cytoplasm] + L-isoleucine [cytoplasm] | several | - | - | - Closed in the default model.
1209: L-leucine transport, vacuoluar | H+_p+1 [vacuole] + L-leucine [cytoplasm] -> H+_p+1 [cytoplasm] + L-leucine [vacuole] | several | - | - | - Closed in the default model.
1210: L-leucine transport, vacuoluar | H+_p+1 [vacuole] + L-leucine [vacuole] -> H+_p+1 [cytoplasm] + L-leucine [cytoplasm] | several | - | - | - Closed in the default model.
1221: L-tyrosine transport | H+_p+1 [vacuole] + L-tyrosine [cytoplasm] -> H+_p+1 [cytoplasm] + L-tyrosine [vacuole] | several | - | - | - Closed in the default model.
1222: L-tyrosine transport | H+_p+1 [vacuole] + L-tyrosine [vacuole] -> H+_p+1 [cytoplasm] + L-tyrosine [cytoplasm] | several | - | - | - Closed in the default model.
1252: putrescine transport | H+_p+1 [vacuole] + putrescine [cytoplasm] -> H+_p+1 [cytoplasm] + putrescine [vacuole] | several | - | - | - Closed in the default model.
1261: spermidine transport | H+_p+1 [vacuole] + spermidine [cytoplasm] -> H+_p+1 [cytoplasm] + spermidine [vacuole] | several | - | - | - Closed in the default model.
1263_EXP_1: spermine transport | H+_p+1 [vacuole] + spermine [cytoplasm] + 54.5189 prot_Q6CDU4 [cytoplasm] -> H+_p+1 [cytoplasm] + spermine [vacuole] | several | - | YALI0B21142g | - Closed in the default model.
1263_EXP_2: spermine transport | H+_p+1 [vacuole] + spermine [cytoplasm] + 2.72322 prot_Q6CGW3 [cytoplasm] -> H+_p+1 [cytoplasm] + spermine [vacuole] | several | - | YALI0A15576g | - Closed in the default model.
1263_EXP_3: spermine transport | H+_p+1 [vacuole] + spermine [cytoplasm] + 32.0132 prot_Q6C2K7 [cytoplasm] -> H+_p+1 [cytoplasm] + spermine [vacuole] | several | - | YALI0F07062g | - Closed in the default model.